Sulfur metabolism in Parabacteroides nov ERR1203954
Subsystem of AGORA2 Parabacteroides nov ERR1203954, a genome-scale metabolic model of Parabacteroides nov ERR1203954, version 2.01. It holds 3 reactions and 4 genes.
Reactions are grouped by the subsystem they have in other AGORA2 strains.

1. Sulfate adenyltransferase (SADT2), EC 2.7.7.4
   ATP + GTP + H2O + sulfate -> 5-adenylyl sulfate(2-) + GDP + phosphate + Diphosphate  (cytoplasm)
   Genes: ERR1203954.contigs.RAST.CDS.3481 and ERR1203954.contigs.RAST.CDS.3480

2. Taurine dioxygenase (TAUDO), EC 1.14.11.17
   2-Oxoglutarate + O2 + Taurine -> Aminoacetaldehyde + CO2 + H+ + Sulfite + Succinate  (cytoplasm)
   Genes: ERR1203954.contigs.RAST.CDS.712

3. Thioredoxin reductase (EC 1.8.1.9) (TRDRr)
   H+ + NADPH + Oxidized thioredoxin <-> NADP+ + Reduced thioredoxin  (cytoplasm)
   Genes: ERR1203954.contigs.RAST.CDS.2338